Lysine biosynthesis in Corynebacterium tuscaniense DNF00037
Subsystem of 1401064.3 (emmamglass/ProbioticsAndWomensHealth), a genome-scale metabolic model of Corynebacterium tuscaniense DNF00037. It holds 11 reactions and 22 genes.
The model file names no subsystems; reactions are grouped by the subsystem or pathway that their identifiers have in BiGG, VMH, KEGG or MetaCyc, so a group may be only a fragment of its pathway.
Gene identifiers with a prefix, such as cii:CIMIT_04540, appear to be sequence matches in KEGG and can belong to other species.

1. N-Succinyl-LL-2,6-diaminoheptanedioate amidohydrolase (rxn01973_c), EC 3.5.1.18
   N-Succinyl-L-2,6-diaminopimelate + H2O ⇌ Succinate + LL-2,6-Diaminopimelate  (cytosol)
   Genes: cii:CIMIT_04540 or haq:DU484_12625 or hdf:AArcSl_0423 or san:gbs1687

2. DAPE (rxn27789_c), EC 5.1.1.7
   LL-2,6-Diaminopimelate ⇌ meso-2,6-Diaminopimelate  (cytosol)
   Genes: csan:E3227_08440

3. meso-2,6-diaminoheptanedioate:NADP+ oxidoreductase (deaminating) (rxn01991_c), EC 1.4.1.16
   meso-2,6-Diaminopimelate + H2O + NADP ⇌ L-2-Amino-6-oxopimelate + NADPH + NH3 + H+  (cytosol)
   Genes: coa:DR71_1201

4. DAP-decarboxylase (rxn27788_c), EC 4.1.1.20
   H+ + meso-2,6-Diaminopimelate → L-Lysine + CO2  (cytosol)
   Genes: caer:CSV91_01285 or cuv:CUREI_04990

5. Udp-N-Acetylmuramoyl-L-Alanyl-D-Glutamate:(L)-Meso-2,6-Diaminoheptanedioate Gamma-Ligase (Adp-Forming) (rxn02011_c), EC 6.3.2.13
   ATP + meso-2,6-Diaminopimelate + UDP-N-acetylmuramoyl-L-alanyl-D-glutamate → UDP-N-acetylmuramoyl-L-alanyl-D-gamma-glutamyl-meso-2-6-diaminopimelate + ADP + Phosphate + H+  (cytosol)
   Genes: cgv:CGLAU_08415

6. UDP-N-acetylmuramoyl-L-alanyl-D-glutamyl-meso-2,6-diaminopimeloyl-D-alanyl-D-alanine synthetase (rxn13914_c), EC 6.3.2.10, 6.3.2.15
   ATP + Ala-Ala + UDP-N-acetylmuramoyl-L-alanyl-D-gamma-glutamyl-meso-2-6-diaminopimelate ⇌ UDP-N-acetylmuramoyl-L-alanyl-D-glutamyl-6-carboxy-L-lysyl-D-alanyl- D-alanine + ADP + Phosphate + H+  (cytosol)
   Genes: cuv:CUREI_07925 or halk:CUU95_12670 or slac:SKTS_14590 or hmo:HM1_1592

7. (S)-2,3,4,5-tetrahydropyridine-2,6-dicarboxylate:NAD(P)+ oxidoreductase (rxn27816_c), EC 1.3.1.26
   tetrahydrodipicolinate + NAD ⇌ Dihydrodipicolinate + NADH + H+  (cytosol)
   Genes: cuv:CUREI_07245

8. (S)-2,3,4,5-tetrahydropyridine-2,6-dicarboxylate:NAD(P)+ oxidoreductase (rxn27815_c), EC 1.3.1.26
   NADP + tetrahydrodipicolinate ⇌ NADPH + H+ + Dihydrodipicolinate  (cytosol)
   Genes: cuv:CUREI_07245

9. N-Succinyl-L-2,6-Diaminoheptanedioate:2-Oxoglutarate Amino-Transferase (rxn03087_c), EC 2.6.1.17
   2-Oxoglutarate + N-Succinyl-L-2,6-diaminopimelate ⇌ N-Succinyl-L-2-amino-6-oxopimelate + L-Glutamate  (cytosol)
   Genes: chn:A605_06860 or crd:CRES_0728

10. 2-Aminoadipic Aminotransferase (rxn17384_c), EC 2.6.1.39
   L-2-Aminoadipate + 2-Oxoglutarate ⇌ 2-Oxoadipate + L-Glutamate  (cytosol)
   Genes: svu:B1H20_11465 or kbs:EPA93_25850 or clb:Clo1100_2190 or sti:Sthe_2225

11. Succinyl-Coa:2,3,4,5-Tetrahydropyridine-2,6-Dicarboxylate N-Succinyltransferase (rxn03031_c), EC 2.3.1.117
   H2O + Succinyl-CoA + tetrahydrodipicolinate ⇌ N-Succinyl-L-2-amino-6-oxopimelate + CoA  (cytosol)
   Genes: cuv:CUREI_04680 or cii:CIMIT_04535